# Carbon metabolism - Desemzia incerta
KEGG pathway dinc01200
Organism: Desemzia incerta (Prokaryotes > Bacteria > Bacilli > Desemzia)
Genes are placed on KEGG's reference pathway by orthology. The organism may not use every step.
Class: Pathway map

Glycolysis (Embden-Meyerhof pathway), glucose => pyruvate (module M00001, complete in this genome)
Step 1: alpha-D-Glucose => alpha-D-Glucose 6-phosphate. ATP + alpha-D-Glucose <=> ADP + alpha-D-Glucose 6-phosphate (R01786, EC 2.7.1.2). Catalysed by glucokinase: QNK01_10205.
Step 2: alpha-D-Glucose 6-phosphate <=> D-Fructose 6-phosphate (R13199, EC 5.3.1.9). Catalysed by glucose-6-phosphate isomerase: QNK01_06625.
Step 3: D-Fructose 6-phosphate => D-Fructose 1,6-bisphosphate. ATP + D-Fructose 6-phosphate <=> ADP + D-Fructose 1,6-bisphosphate (R00756, EC 2.7.1.11). Catalysed by 6-phosphofructokinase 1: pfkA (QNK01_08870).
Step 4: D-Fructose 1,6-bisphosphate <=> Glycerone phosphate + D-Glyceraldehyde 3-phosphate (R01068, EC 4.1.2.13). Catalysed by fructose-bisphosphate aldolase, class I: QNK01_04110.
Step 5: Glycerone phosphate <=> D-Glyceraldehyde 3-phosphate. D-Glyceraldehyde 3-phosphate <=> Glycerone phosphate (R01015, EC 5.3.1.1). Catalysed by triosephosphate isomerase (TIM): tpiA (QNK01_06165).
Step 6: D-Glyceraldehyde 3-phosphate <=> 3-Phospho-D-glyceroyl phosphate. D-Glyceraldehyde 3-phosphate + Orthophosphate + NAD+ <=> 3-Phospho-D-glyceroyl phosphate + NADH + H+ (R01061, EC 1.2.1.12). Catalysed by glyceraldehyde 3-phosphate dehydrogenase (phosphorylating): gap (QNK01_02520), gap (QNK01_06155).
Step 7: 3-Phospho-D-glyceroyl phosphate <=> 3-Phospho-D-glycerate. ATP + 3-Phospho-D-glycerate <=> ADP + 3-Phospho-D-glyceroyl phosphate (R01512, EC 2.7.2.3). Catalysed by phosphoglycerate kinase: QNK01_06160.
Step 8: 3-Phospho-D-glycerate <=> 2-Phospho-D-glycerate. 2-Phospho-D-glycerate <=> 3-Phospho-D-glycerate (R01518, EC 5.4.2.11, 5.4.2.12). Catalysed by 2,3-bisphosphoglycerate-dependent phosphoglycerate mutase: gpmA (QNK01_02590); 2,3-bisphosphoglycerate-independent phosphoglycerate mutase: gpmI (QNK01_06170).
Step 9: 2-Phospho-D-glycerate <=> Phosphoenolpyruvate. 2-Phospho-D-glycerate <=> Phosphoenolpyruvate + H2O (R00658, EC 4.2.1.11). Catalysed by enolase 1/2/3: eno (QNK01_06175).
Step 10: Phosphoenolpyruvate => Pyruvate. ATP + Pyruvate <=> ADP + Phosphoenolpyruvate (R00200, EC 2.7.1.40). Catalysed by pyruvate kinase: pyk (QNK01_08875), QNK01_11245.

Pentose phosphate pathway, oxidative phase, glucose-6P => ribulose-5P (module M00006, complete in this genome)
Step 1: beta-D-Glucose 6-phosphate => D-Glucono-1,5-lactone 6-phosphate. beta-D-Glucose 6-phosphate + NADP+ <=> D-Glucono-1,5-lactone 6-phosphate + NADPH + H+ (R02736, EC 1.1.1.363, 1.1.1.49). Catalysed by glucose-6-phosphate 1-dehydrogenase: zwf (QNK01_08295), zwf (QNK01_10280). Alternatively: beta-D-Glucose 6-phosphate + NAD+ <=> D-Glucono-1,5-lactone 6-phosphate + NADH + H+ (R10907, EC 1.1.1.363). Catalysed by glucose-6-phosphate 1-dehydrogenase: zwf.
Step 2: D-Glucono-1,5-lactone 6-phosphate => 6-Phospho-D-gluconate. D-Glucono-1,5-lactone 6-phosphate + H2O <=> 6-Phospho-D-gluconate (R02035, EC 3.1.1.31). Catalysed by 6-phosphogluconolactonase: QNK01_00270.
Step 3: 6-Phospho-D-gluconate => D-Ribulose 5-phosphate. 6-Phospho-D-gluconate + NADP+ <=> D-Ribulose 5-phosphate + CO2 + NADPH + H+ (R01528, EC 1.1.1.44). Catalysed by 6-phosphogluconate dehydrogenase: gnd (QNK01_01790), gndA (QNK01_07295). Alternatively: 6-Phospho-D-gluconate + NAD+ <=> D-Ribulose 5-phosphate + CO2 + NADH + H+ (R10221, EC 1.1.1.343). Catalysed by 6-phosphogluconate dehydrogenase: gnd, gndA.

Glycine cleavage system (module M00621, complete in this genome)
Step 1: Glycine + Lipoylprotein <=> [Protein]-S8-aminomethyldihydrolipoyllysine + CO2 (R03425, EC 1.4.4.2). Catalysed by glycine cleavage system P protein (glycine dehydrogenase) subunit 1: gcvPA (QNK01_06955); glycine cleavage system P protein (glycine dehydrogenase) subunit 2: gcvPB (QNK01_06960).
Step 2: [Protein]-S8-aminomethyldihydrolipoyllysine + Tetrahydrofolate <=> Dihydrolipoylprotein + 5,10-Methylenetetrahydrofolate + Ammonia (R04125, EC 2.1.2.10). Catalysed by glycine cleavage system T protein (aminomethyltransferase): gcvT (QNK01_06945).
Step 3: Dihydrolipoylprotein => Lipoylprotein. Dihydrolipoylprotein + NAD+ <=> Lipoylprotein + NADH + H+ (R03815, EC 1.8.1.4). Catalysed by dihydrolipoyl dehydrogenase: lpdA (QNK01_06110), lpdA (QNK01_08420).
Step 4: From the substrate of step 2: Glycine + Tetrahydrofolate => Ammonia + 5,10-Methylenetetrahydrofolate. Glycine + Tetrahydrofolate + NAD+ <=> 5,10-Methylenetetrahydrofolate + Ammonia + CO2 + NADH + H+ (R01221, EC 1.4.1.27). Catalysed by glycine cleavage system P protein (glycine dehydrogenase) subunit 1: gcvPA; glycine cleavage system P protein (glycine dehydrogenase) subunit 2: gcvPB; dihydrolipoyl dehydrogenase: lpdA; glycine cleavage system T protein (aminomethyltransferase): gcvT; glycine cleavage system H protein: QNK01_06420, gcvH (QNK01_06950).

Cysteine biosynthesis, serine => cysteine (module M00021, complete in this genome)
Step 1: L-Serine => O-Acetyl-L-serine. L-Serine + Acetyl-CoA <=> O-Acetyl-L-serine + CoA (R00586, EC 2.3.1.30). Catalysed by serine O-acetyltransferase: cysE (QNK01_03340).
Step 2: O-Acetyl-L-serine + Hydrogen sulfide => L-Cysteine. O-Acetyl-L-serine + Hydrogen sulfide <=> L-Cysteine + Acetate (R00897, EC 2.5.1.47). Catalysed by cysteine synthase: cysK (QNK01_04925).

Phosphate acetyltransferase-acetate kinase pathway, acetyl-CoA => acetate (module M00579, complete in this genome)
Step 1: Acetyl-CoA <=> Acetyl phosphate. Acetyl-CoA + Orthophosphate <=> CoA + Acetyl phosphate (R00230, EC 2.3.1.8). Catalysed by phosphate acetyltransferase: pta (QNK01_01200).
Step 2: Acetyl phosphate <=> Acetate. ATP + Acetate <=> ADP + Acetyl phosphate (R00315, EC 2.7.2.1). Catalysed by acetate kinase: QNK01_08170.

Pentose phosphate pathway (Pentose phosphate cycle) (module M00004, partly present)
Step 1: beta-D-Glucose 6-phosphate => D-Glucono-1,5-lactone 6-phosphate. Reaction R02736 (zwf), as in step 1 of module M00006. Alternatively: Reaction R10907 (zwf), as in step 1 of module M00006.
Step 2: D-Glucono-1,5-lactone 6-phosphate => 6-Phospho-D-gluconate. Reaction R02035 (QNK01_00270), as in step 2 of module M00006.
Step 3: 6-Phospho-D-gluconate => D-Ribulose 5-phosphate. Reaction R01528 (gnd, gndA), as in step 3 of module M00006. Alternatively: Reaction R10221 (gnd, gndA), as in step 3 of module M00006.
Step 4: D-Ribulose 5-phosphate <=> D-Xylulose 5-phosphate (R01529, EC 5.1.3.1). Catalysed by ribulose-phosphate 3-epimerase: rpe (QNK01_08685).
Step 5: From the product of step 3: D-Ribulose 5-phosphate <=> D-Ribose 5-phosphate. D-Ribose 5-phosphate <=> D-Ribulose 5-phosphate (R01056, EC 5.3.1.6). Catalysed by ribose 5-phosphate isomerase A: rpiA (QNK01_01020).
Step 6: D-Ribose 5-phosphate + D-Xylulose 5-phosphate <=> Sedoheptulose 7-phosphate + D-Glyceraldehyde 3-phosphate. Sedoheptulose 7-phosphate + D-Glyceraldehyde 3-phosphate <=> D-Ribose 5-phosphate + D-Xylulose 5-phosphate (R01641, EC 2.2.1.1). Catalysed by transketolase: tkt (QNK01_09900).
Step 7: Sedoheptulose 7-phosphate + D-Glyceraldehyde 3-phosphate <=> D-Erythrose 4-phosphate + D-Fructose 6-phosphate. Reaction R08575. No gene is listed for this step.
Step 8: D-Erythrose 4-phosphate + D-Xylulose 5-phosphate <=> D-Fructose 6-phosphate + D-Glyceraldehyde 3-phosphate. D-Fructose 6-phosphate + D-Glyceraldehyde 3-phosphate <=> D-Erythrose 4-phosphate + D-Xylulose 5-phosphate (R01067, EC 2.2.1.1). Catalysed by transketolase: tkt.
Step 9: D-Fructose 6-phosphate <=> alpha-D-Glucose 6-phosphate. Reaction R13199 (QNK01_06625), as in step 2 of module M00001.
Step 10: alpha-D-Glucose 6-phosphate <=> beta-D-Glucose 6-phosphate (R02739, EC 5.3.1.9). Catalysed by glucose-6-phosphate isomerase: QNK01_06625.

Semi-phosphorylative Entner-Doudoroff pathway, gluconate => glycerate-3P (module M00308, partly present)
Step 1: D-Gluconic acid => 2-Dehydro-3-deoxy-D-gluconate. Reaction R01538. No gene is listed for this step.
Step 2: 2-Dehydro-3-deoxy-D-gluconate => 2-Dehydro-3-deoxy-6-phospho-D-gluconate. ATP + 2-Dehydro-3-deoxy-D-gluconate <=> ADP + 2-Dehydro-3-deoxy-6-phospho-D-gluconate (R01541, EC 2.7.1.45). Catalysed by 2-dehydro-3-deoxygluconokinase: QNK01_10680.
Step 3: 2-Dehydro-3-deoxy-6-phospho-D-gluconate <=> D-Glyceraldehyde 3-phosphate + Pyruvate (R05605, EC 4.1.2.14). Catalysed by 2-dehydro-3-deoxyphosphogluconate aldolase / (4S)-4-hydroxy-2-oxoglutarate aldolase: QNK01_04510.
Step 4: D-Glyceraldehyde 3-phosphate <=> 3-Phospho-D-glyceroyl phosphate. Reaction R01061 (gap), as in step 6 of module M00001.
Step 5: 3-Phospho-D-glyceroyl phosphate <=> 3-Phospho-D-glycerate. Reaction R01512 (QNK01_06160), as in step 7 of module M00001.

Further reactions
  Acetyl-CoA => Malonyl-CoA. ATP + Acetyl-CoA + HCO3- <=> ADP + Orthophosphate + Malonyl-CoA (R00742, EC 6.4.1.2). Catalysed by acetyl-CoA carboxylase, biotin carboxylase subunit: QNK01_10015; acetyl-CoA carboxylase carboxyl transferase subunit alpha: accA (QNK01_10005); acetyl-CoA carboxylase carboxyl transferase subunit beta: accD (QNK01_10010); acetyl-CoA carboxylase biotin carboxyl carrier protein: accB (QNK01_10025).
  Fumarate <=> (S)-Malate. (S)-Malate <=> Fumarate + H2O (R01082, EC 4.2.1.2). Catalysed by fumarate hydratase, class II: fumC (QNK01_03895).
  Crotonoyl-CoA <=> (S)-3-Hydroxybutanoyl-CoA. (S)-3-Hydroxybutanoyl-CoA <=> Crotonoyl-CoA + H2O (R03026, EC 4.2.1.150). Catalysed by short-chain-enoyl-CoA hydratase: QNK01_02105.
  Acetoacetyl-CoA <=> Acetyl-CoA. 2 Acetyl-CoA <=> CoA + Acetoacetyl-CoA (R00238, EC 2.3.1.9). Catalysed by acetyl-CoA C-acetyltransferase: QNK01_02120, QNK01_05740.
  D-Erythrose 4-phosphate + Glycerone phosphate => Sedoheptulose 1,7-bisphosphate. Sedoheptulose 1,7-bisphosphate <=> Glycerone phosphate + D-Erythrose 4-phosphate (R01829, EC 4.1.2.13). Catalysed by fructose-bisphosphate aldolase, class I: QNK01_04110.
  Pyruvate => Phosphoenolpyruvate. ATP + Pyruvate + Orthophosphate <=> AMP + Phosphoenolpyruvate + Diphosphate (R00206, EC 2.7.9.1). Catalysed by pyruvate, orthophosphate dikinase: ppdK (QNK01_03120).
  Pyruvate => Oxaloacetate. ATP + Pyruvate + HCO3- <=> ADP + Orthophosphate + Oxaloacetate (R00344, EC 6.4.1.1). Catalysed by pyruvate carboxylase: QNK01_08445.
  Glycine => L-Serine. 5,10-Methylenetetrahydrofolate + Glycine + H2O <=> Tetrahydrofolate + L-Serine (R00945, EC 2.1.2.1). Catalysed by glycine hydroxymethyltransferase: glyA (QNK01_00195).
  Hydroxypyruvate => D-Glycerate. D-Glycerate + NAD+ <=> Hydroxypyruvate + NADH + H+ (R01388, EC 1.1.1.29). Catalysed by glycerate dehydrogenase: QNK01_11300.
  (S)-Malate <=> Pyruvate. (S)-Malate + NAD+ <=> Pyruvate + CO2 + NADH + H+ (R00214, EC 1.1.1.38). Catalysed by malate dehydrogenase (oxaloacetate-decarboxylating): QNK01_01665, QNK01_03890.
  Formate + Tetrahydrofolate => 10-Formyltetrahydrofolate. Tetrahydrofolate + Formate + ATP <=> ADP + Orthophosphate + 10-Formyltetrahydrofolate (R00943, EC 6.3.4.3). Catalysed by formate--tetrahydrofolate ligase: QNK01_09095.
  10-Formyltetrahydrofolate => 5,10-Methenyltetrahydrofolate. 5,10-Methenyltetrahydrofolate + H2O <=> 10-Formyltetrahydrofolate + H+ (R01655, EC 3.5.4.9). Catalysed by methylenetetrahydrofolate dehydrogenase (NADP+) / methenyltetrahydrofolate cyclohydrolase: QNK01_07250.
  5,10-Methenyltetrahydrofolate => 5,10-Methylenetetrahydrofolate. 5,10-Methylenetetrahydrofolate + NADP+ <=> 5,10-Methenyltetrahydrofolate + NADPH (R01220, EC 1.5.1.5). Catalysed by methylenetetrahydrofolate dehydrogenase (NADP+) / methenyltetrahydrofolate cyclohydrolase: QNK01_07250.
  Propanoyl-CoA => Propenoyl-CoA. Electron-transferring flavoprotein + Propanoyl-CoA <=> Reduced electron-transferring flavoprotein + Propenoyl-CoA (R04432, EC 1.3.8.1). Catalysed by butyryl-CoA dehydrogenase: QNK01_02115.
  Oxaloacetate => Phosphoenolpyruvate. ATP + Oxaloacetate <=> ADP + Phosphoenolpyruvate + CO2 (R00341, EC 4.1.1.49). Catalysed by phosphoenolpyruvate carboxykinase (ATP): QNK01_10410.
  D-Ribose 5-phosphate <=> 5-Phospho-alpha-D-ribose 1-diphosphate. ATP + D-Ribose 5-phosphate <=> AMP + 5-Phospho-alpha-D-ribose 1-diphosphate (R01049, EC 2.7.6.1). Catalysed by ribose-phosphate pyrophosphokinase: QNK01_04340.
  Pyruvate => Acetyl-CoA. Pyruvate + CoA + NAD+ <=> Acetyl-CoA + CO2 + NADH + H+ (R00209, EC 1.2.1.104). Catalysed by pyruvate dehydrogenase E1 component subunit alpha: pdhA (QNK01_08405); pyruvate dehydrogenase E1 component subunit beta: QNK01_08410; dihydrolipoyl dehydrogenase: lpdA; pyruvate dehydrogenase E2 component (dihydrolipoyllysine-residue acetyltransferase): QNK01_08415.
  Crotonoyl-CoA => Butanoyl-CoA. Butanoyl-CoA + NAD+ <=> Crotonoyl-CoA + NADH + H+ (R01171, EC 1.3.1.44). Catalysed by enoyl-[acyl-carrier protein] reductase / trans-2-enoyl-CoA reductase (NAD+): QNK01_03825.
  Butanoyl-CoA => Crotonoyl-CoA. Butanoyl-CoA + FAD <=> FADH2 + Crotonoyl-CoA (R01175, EC 1.3.8.1). Catalysed by butyryl-CoA dehydrogenase: QNK01_02115.
  (S)-3-Hydroxybutanoyl-CoA <=> Acetoacetyl-CoA. (S)-3-Hydroxybutanoyl-CoA + NADP+ <=> Acetoacetyl-CoA + NADPH + H+ (R01976, EC 1.1.1.157). Catalysed by 3-hydroxybutyryl-CoA dehydrogenase: QNK01_02110.
  2-Oxoglutarate => Succinyl-CoA. 2-Oxoglutarate + CoA + NAD+ <=> Succinyl-CoA + CO2 + NADH + H+ (R08549, EC 1.2.1.105). Catalysed by dihydrolipoyl dehydrogenase: lpdA.
  alpha-D-Glucose 6-phosphate <=> beta-D-Fructose 6-phosphate (R02740, EC 5.3.1.9). Catalysed by glucose-6-phosphate isomerase: QNK01_06625.
  Ammonia => Carbamoyl phosphate. ATP + Ammonia + HCO3- <=> ADP + Carbamoyl phosphate + H2O (R00150, EC 2.7.2.2). Catalysed by carbamate kinase: arcC (QNK01_06815).
  D-Gluconic acid => 6-Phospho-D-gluconate. ATP + D-Gluconic acid <=> ADP + 6-Phospho-D-gluconate (R01737, EC 2.7.1.12). Catalysed by gluconokinase: QNK01_01785.
  Formaldehyde => Formate. S-Formylglutathione + H2O <=> Formate + Glutathione (R00527, EC 3.1.2.12). Catalysed by S-formylglutathione hydrolase: fghA (QNK01_02350).
  Formaldehyde => Formate. S-(Hydroxymethyl)glutathione + NAD+ <=> S-Formylglutathione + NADH + H+ (R06983, EC 1.1.1.284). Catalysed by S-(hydroxymethyl)glutathione dehydrogenase / alcohol dehydrogenase: QNK01_01675, QNK01_02355.

Modules complete in this genome
  Cysteine biosynthesis, serine => cysteine (M00021)
  Glycolysis, core module involving three-carbon compounds (M00002)
  PRPP biosynthesis, ribose-5P => PRPP (M00005)
  Pentose phosphate pathway, oxidative phase, glucose-6P => ribulose-5P (M00006)
  Glycolysis (Embden-Meyerhof pathway), glucose => pyruvate (M00001)
  Glycine cleavage system (M00621)
  Phosphate acetyltransferase-acetate kinase pathway, acetyl-CoA => acetate (M00579)
  Pyruvate oxidation, pyruvate => acetyl-CoA (M00307)
